A KEGG organism pathway
Organism: Rhizobium rhizogenes K599 (Prokaryotes > Bacteria > Alphaproteobacteria > Rhizobium)
The steps and any description are KEGG's general ones. This genome's genes are matched to them by orthology.

[Reactions]
* 2-Chloromaleylacetate => 2-Maleylacetate. 2-Chloromaleylacetate + NADH <=> 2-Maleylacetate + NAD+ + Cl- (R05355, EC 1.3.1.32). Catalysed by maleylacetate reductase: B0909_00300.
* Benzene-1,2,4-triol => 2-Maleylacetate. Benzene-1,2,4-triol + Oxygen <=> 2-Maleylacetate (R03891, EC 1.13.11.37). Catalysed by hydroxyquinol 1,2-dioxygenase: B0909_00305.
* 2,5-Dichloro-carboxymethylenebut-2-en-4-olide => 2,5-Dichloro-4-oxohex-2-enedioate. 2,5-Dichloro-carboxymethylenebut-2-en-4-olide + H2O <=> 2,5-Dichloro-4-oxohex-2-enedioate (R06835, EC 3.1.1.45). Catalysed by carboxymethylenebutenolidase: B0909_10370.
* 2,5-Dichloro-4-oxohex-2-enedioate => 2-Chloro-3-oxoadipate. 2,5-Dichloro-4-oxohex-2-enedioate + 2 NADH + 2 H+ <=> 2-Chloro-3-oxoadipate + Hydrochloric acid + 2 NAD+ (R06848, EC 1.3.1.32). Catalysed by maleylacetate reductase: B0909_00300.
* Chloroacetic acid => Glycolate. Chloroacetic acid + H2O <=> Glycolate + Hydrochloric acid (R05287, EC 3.8.1.2). Catalysed by 2-haloacid dehalogenase: B0909_09485, B0909_21640.
* cis-2-Chloro-4-carboxymethylenebut-2-en-1,4-olide => 2-Chloromaleylacetate. cis-2-Chloro-4-carboxymethylenebut-2-en-1,4-olide + H2O <=> 2-Chloromaleylacetate (R05511, EC 3.1.1.45). Catalysed by carboxymethylenebutenolidase: B0909_10370.
* trans-4-Carboxymethylenebut-2-en-4-olide => 2-Maleylacetate. trans-4-Carboxymethylenebut-2-en-4-olide + H2O <=> 2-Maleylacetate (R06838, EC 3.1.1.45). Catalysed by carboxymethylenebutenolidase: B0909_10370.
* cis-4-Carboxymethylenebut-2-en-4-olide => 2-Maleylacetate. cis-4-Carboxymethylenebut-2-en-4-olide + H2O <=> 2-Maleylacetate (R03893, EC 3.1.1.45). Catalysed by carboxymethylenebutenolidase: B0909_10370.
* Protoanemonin => cis-Acetylacrylate. Protoanemonin + H2O <=> cis-Acetylacrylate (R05510, EC 3.1.1.45). Catalysed by carboxymethylenebutenolidase: B0909_10370.
* 4-Chlorocatechol => 5-Chloro-2-hydroxymuconic semialdehyde. 4-Chlorocatechol + Oxygen <=> 5-Chloro-2-hydroxymuconic semialdehyde (R05406, EC 1.13.11.2). Catalysed by catechol 2,3-dioxygenase: B0909_08935, B0909_09455.
* 2,3,5-Trichlorodienelactone => 2,3,5-Trichloromaleylacetate. 2,3,5-Trichlorodienelactone + H2O <=> 2,3,5-Trichloromaleylacetate (R09136, EC 3.1.1.45). Catalysed by carboxymethylenebutenolidase: B0909_10370.
* 2,3,5-Trichloromaleylacetate => 2,4-Dichloro-3-oxoadipate. 2,3,5-Trichloromaleylacetate + 2 NADH + 2 H+ <=> 2,4-Dichloro-3-oxoadipate + 2 NAD+ + Hydrochloric acid (R09137, EC 1.3.1.32). Catalysed by maleylacetate reductase: B0909_00300.
* 2,3,5-Trichloromaleylacetate => 2,4-Dichloro-3-oxoadipate. 2,3,5-Trichloromaleylacetate + 2 NADPH + 2 H+ <=> 2,4-Dichloro-3-oxoadipate + 2 NADP+ + Hydrochloric acid (R09138, EC 1.3.1.32). Catalysed by maleylacetate reductase: B0909_00300.

This pathway is Chlorocyclohexane and chlorobenzene degradation - Rhizobium rhizogenes K599.
KEGG pathway aro00361
Class: Metabolism > Xenobiotics biodegradation and metabolism
